# Biosynthesis of cofactors - Escherichia coli K-12 C3026 (part 2 of 2)
KEGG pathway ecoc01240
Organism: Escherichia coli K-12 C3026 (Prokaryotes > Bacteria > Enterobacteria > Escherichia)
Derived from the reference map by orthology, which does not show that the pathway is active here.

[Pyridoxal phosphate biosynthesis, erythrose-4P => pyridoxal-P (module M00124, complete in this genome)]
Step 3: 2-Oxo-3-hydroxy-4-phosphobutanoate <=> O-Phospho-4-hydroxy-L-threonine. O-Phospho-4-hydroxy-L-threonine + 2-Oxoglutarate <=> 2-Oxo-3-hydroxy-4-phosphobutanoate + L-Glutamate (R05085, EC 2.6.1.52). Catalysed by phosphoserine aminotransferase: C3026_05595.
Step 4: O-Phospho-4-hydroxy-L-threonine => 2-Amino-3-oxo-4-phosphonooxybutyrate. O-Phospho-4-hydroxy-L-threonine + NAD+ <=> 2-Amino-3-oxo-4-phosphonooxybutyrate + NADH + H+ (R05681, EC 1.1.1.262). Catalysed by 4-hydroxythreonine-4-phosphate dehydrogenase: pdxA (C3026_00270).
Step 5: 2-Amino-3-oxo-4-phosphonooxybutyrate => 3-Amino-2-oxopropyl phosphate. 2-Amino-3-oxo-4-phosphonooxybutyrate <=> 3-Amino-2-oxopropyl phosphate + CO2 (R07406, EC 1.1.1.262). Catalysed by 4-hydroxythreonine-4-phosphate dehydrogenase: pdxA.
Step 6: 3-Amino-2-oxopropyl phosphate => Pyridoxine phosphate. 3-Amino-2-oxopropyl phosphate + 1-Deoxy-D-xylulose 5-phosphate <=> Pyridoxine phosphate + Orthophosphate + 2 H2O (R05838, EC 2.6.99.2). Catalysed by pyridoxine 5-phosphate synthase: C3026_14205.
Step 7: Pyridoxine phosphate => Pyridoxal phosphate. Pyridoxine phosphate + Oxygen <=> Hydrogen peroxide + Pyridoxal phosphate (R00278, EC 1.4.3.5). Catalysed by pyridoxamine 5'-phosphate oxidase: C3026_09410.

[De novo pyrimidine biosynthesis, glutamine (+ PRPP) => UMP (module M00051, complete in this genome)]
Step 1: L-Glutamine => Carbamoyl phosphate. 2 ATP + L-Glutamine + HCO3- + H2O <=> 2 ADP + Orthophosphate + L-Glutamate + Carbamoyl phosphate (R00575, EC 6.3.5.5). Catalysed by carbamoyl-phosphate synthase large subunit: carB (C3026_00170); carbamoyl-phosphate synthase small subunit: C3026_00165.
Step 2: Carbamoyl phosphate => N-Carbamoyl-L-aspartate. Carbamoyl phosphate + L-Aspartate <=> Orthophosphate + N-Carbamoyl-L-aspartate (R01397, EC 2.1.3.2). Catalysed by aspartate carbamoyltransferase catalytic subunit: C3026_22910; aspartate carbamoyltransferase regulatory subunit: C3026_22905.
Step 3: N-Carbamoyl-L-aspartate => (S)-Dihydroorotate. (S)-Dihydroorotate + H2O <=> N-Carbamoyl-L-aspartate (R01993, EC 3.5.2.3). Catalysed by dihydroorotase: C3026_06455.
Step 4: (S)-Dihydroorotate => Orotate. (S)-Dihydroorotate + Quinone <=> Orotate + Hydroquinone (R01868, EC 1.3.5.2). Catalysed by dihydroorotate dehydrogenase: C3026_05790.
Step 5: Orotate + 5-Phospho-alpha-D-ribose 1-diphosphate => Orotidine 5'-phosphate. Orotidine 5'-phosphate + Diphosphate <=> Orotate + 5-Phospho-alpha-D-ribose 1-diphosphate (R01870, EC 2.4.2.10). Catalysed by orotate phosphoribosyltransferase: pyrE (C3026_19735).
Step 6: Orotidine 5'-phosphate => UMP. Orotidine 5'-phosphate <=> UMP + CO2 (R00965, EC 4.1.1.23). Catalysed by orotidine-5'-phosphate decarboxylase: C3026_07520.

[Pyrimidine ribonucleotide biosynthesis, UMP => UDP/UTP,CDP/CTP (module M00052, complete in this genome)]
Step 1: UMP <=> UDP. ATP + UMP <=> ADP + UDP (R00158, EC 2.7.4.22). Catalysed by uridylate kinase: C3026_00780.
Step 2: UDP <=> UTP. ATP + UDP <=> ADP + UTP (R00156, EC 2.7.4.6). Catalysed by nucleoside-diphosphate kinase: C3026_13960.
Step 3: UTP => CTP. ATP + UTP + Ammonia <=> ADP + Orthophosphate + CTP (R00571, EC 6.3.4.2). Catalysed by CTP synthase: pyrG (C3026_15275). Alternatively: ATP + UTP + L-Glutamine + H2O <=> ADP + Orthophosphate + CTP + L-Glutamate (R00573, EC 6.3.4.2). Catalysed by CTP synthase: pyrG.
Step 4: CTP <=> CDP. ATP + CDP <=> ADP + CTP (R00570, EC 2.7.4.6). Catalysed by nucleoside-diphosphate kinase: C3026_13960.

[NAD biosynthesis, aspartate => quinolinate => NAD (module M00115, complete in this genome)]
Step 1: L-Aspartate => Iminoaspartate. L-Aspartate + Oxygen <=> Iminoaspartate + Hydrogen peroxide (R00481, EC 1.4.3.16). Catalysed by L-aspartate oxidase: C3026_14260.
Step 2: Iminoaspartate => Quinolinate. Quinolinate + 2 H2O + Orthophosphate <=> Iminoaspartate + Glycerone phosphate (R04292, EC 2.5.1.72). Catalysed by quinolinate synthase: C3026_03790.
Step 3: Quinolinate => Nicotinate D-ribonucleotide. Nicotinate D-ribonucleotide + Diphosphate + CO2 <=> Quinolinate + 5-Phospho-alpha-D-ribose 1-diphosphate (R03348, EC 2.4.2.19). Catalysed by nicotinate-nucleotide pyrophosphorylase (carboxylating): C3026_00450.
Step 4: Nicotinate D-ribonucleotide => Deamino-NAD+. ATP + Nicotinate D-ribonucleotide <=> Diphosphate + Deamino-NAD+ (R03005, EC 2.7.7.18). Catalysed by nicotinate-nucleotide adenylyltransferase: C3026_03195.
Step 5: Deamino-NAD+ => NAD+. ATP + Deamino-NAD+ + Ammonia <=> AMP + Diphosphate + NAD+ (R00189, EC 6.3.1.5). Catalysed by NAD+ synthase: nadE (C3026_09940).

[Pantothenate biosynthesis, valine/L-aspartate => pantothenate (module M00119, complete in this genome)]
Step 1: L-Valine <=> 3-Methyl-2-oxobutanoic acid. L-Valine + 2-Oxoglutarate <=> 3-Methyl-2-oxobutanoic acid + L-Glutamate (R01214, EC 2.6.1.42). Catalysed by branched-chain amino acid aminotransferase: C3026_20420.
Step 2: 3-Methyl-2-oxobutanoic acid => 2-Dehydropantoate. 5,10-Methylenetetrahydrofolate + 3-Methyl-2-oxobutanoic acid + H2O <=> Tetrahydrofolate + 2-Dehydropantoate (R01226, EC 2.1.2.11). Catalysed by 3-methyl-2-oxobutanoate hydroxymethyltransferase: panB (C3026_00575).
Step 3: 2-Dehydropantoate => (R)-Pantoate. (R)-Pantoate + NADP+ <=> 2-Dehydropantoate + NADPH + H+ (R02472, EC 1.1.1.169). Catalysed by 2-dehydropantoate 2-reductase: C3026_02075.
Step 4: New starting compound: L-Aspartate => beta-Alanine. L-Aspartate <=> beta-Alanine + CO2 (R00489, EC 4.1.1.11). Catalysed by aspartate 1-decarboxylase: C3026_00560.
Step 5: (R)-Pantoate + beta-Alanine => Pantothenate. ATP + (R)-Pantoate + beta-Alanine <=> AMP + Diphosphate + Pantothenate (R02473, EC 6.3.2.1). Catalysed by pantoate--beta-alanine ligase: panC (C3026_00570).

[Coenzyme A biosynthesis, pantothenate => CoA (module M00120, complete in this genome)]
Step 1: Pantothenate => D-4'-Phosphopantothenate. ATP + Pantothenate <=> ADP + D-4'-Phosphopantothenate (R03018, EC 2.7.1.33). Catalysed by type I pantothenate kinase: C3026_21470.
Step 2: D-4'-Phosphopantothenate => (R)-4'-Phosphopantothenoyl-L-cysteine. CTP + D-4'-Phosphopantothenate + L-Cysteine <=> CMP + Diphosphate + (R)-4'-Phosphopantothenoyl-L-cysteine (R04231, EC 6.3.2.5). Catalysed by phosphopantothenoylcysteine decarboxylase / phosphopantothenate---cysteine ligase: C3026_19720.
Step 3: (R)-4'-Phosphopantothenoyl-L-cysteine => Pantetheine 4'-phosphate. (R)-4'-Phosphopantothenoyl-L-cysteine <=> Pantetheine 4'-phosphate + CO2 (R03269, EC 4.1.1.36). Catalysed by phosphopantothenoylcysteine decarboxylase / phosphopantothenate---cysteine ligase: C3026_19720.
Step 4: Pantetheine 4'-phosphate => Dephospho-CoA. ATP + Pantetheine 4'-phosphate <=> Diphosphate + Dephospho-CoA (R03035, EC 2.7.7.3). Catalysed by pantetheine-phosphate adenylyltransferase: coaD (C3026_19695).
Step 5: Dephospho-CoA => CoA. ATP + Dephospho-CoA <=> ADP + CoA (R00130, EC 2.7.1.24). Catalysed by dephospho-CoA kinase: coaE (C3026_00420).

[Biotin biosynthesis, pimeloyl-ACP/CoA => biotin (module M00123, complete in this genome)]
Step 1: Pimeloyl-[acyl-carrier protein] => 8-Amino-7-oxononanoate. Pimeloyl-[acyl-carrier protein] + L-Alanine <=> 8-Amino-7-oxononanoate + Acyl-carrier protein + CO2 (R10124, EC 2.3.1.47). Catalysed by 8-amino-7-oxononanoate synthase: C3026_04930.
Step 2: New starting compound: Pimeloyl-CoA => 8-Amino-7-oxononanoate. Pimeloyl-CoA + L-Alanine <=> 8-Amino-7-oxononanoate + CoA + CO2 (R03210, EC 2.3.1.47). Catalysed by 8-amino-7-oxononanoate synthase: C3026_04930.
Step 3: 8-Amino-7-oxononanoate => 7,8-Diaminononanoate. S-Adenosyl-L-methionine + 8-Amino-7-oxononanoate <=> S-Adenosyl-4-methylthio-2-oxobutanoate + 7,8-Diaminononanoate (R03231, EC 2.6.1.62). Catalysed by adenosylmethionine---8-amino-7-oxononanoate aminotransferase: C3026_04920.
Step 4: 7,8-Diaminononanoate => Dethiobiotin. ATP + 7,8-Diaminononanoate + CO2 <=> ADP + Orthophosphate + Dethiobiotin (R03182, EC 6.3.3.3). Catalysed by dethiobiotin synthetase: bioD (C3026_04940), C3026_09175.
Step 5: Dethiobiotin => Biotin. Dethiobiotin + Sulfur donor + 2 S-Adenosyl-L-methionine + 2 e- + 2 H+ <=> Biotin + 2 L-Methionine + 2 5'-Deoxyadenosine (R01078, EC 2.8.1.6). Catalysed by biotin synthase: C3026_04925.

[Molybdenum cofactor biosynthesis, GTP => molybdenum cofactor (module M00880, complete in this genome)]
Step 1: GTP => (8S)-3',8-Cyclo-7,8-dihydroguanosine 5'-triphosphate. GTP + S-Adenosyl-L-methionine + Reduced acceptor <=> (8S)-3',8-Cyclo-7,8-dihydroguanosine 5'-triphosphate + 5'-Deoxyadenosine + L-Methionine + Acceptor (R09394, EC 4.1.99.22). Catalysed by GTP 3',8-cyclase: moaA (C3026_04955).
Step 2: (8S)-3',8-Cyclo-7,8-dihydroguanosine 5'-triphosphate => Precursor Z. (8S)-3',8-Cyclo-7,8-dihydroguanosine 5'-triphosphate + H2O <=> Precursor Z + Diphosphate (R11372, EC 4.6.1.17). Catalysed by cyclic pyranopterin monophosphate synthase: moaC (C3026_04965).
Step 3: Precursor Z => Molybdopterin. Precursor Z + 2 Thiocarboxy-[sulfur-carrier protein] <=> Molybdopterin + 2 Sulfur-carrier protein (R09395, EC 2.8.1.12). Catalysed by molybdopterin synthase catalytic subunit: moaE (C3026_04975).
Step 4: Molybdopterin => Adenylated molybdopterin. ATP + Molybdopterin <=> Diphosphate + Adenylated molybdopterin (R09726, EC 2.7.7.75). Catalysed by molybdopterin adenylyltransferase: C3026_04960; molybdopterin adenylyltransferase: mogA (C3026_00050).
Step 5: Adenylated molybdopterin => Molybdoenzyme molybdenum cofactor. Adenylated molybdopterin + Molybdate <=> Molybdoenzyme molybdenum cofactor + AMP + H2O (R09735, EC 2.10.1.1). Catalysed by molybdopterin molybdotransferase: C3026_05190.

[Adenine ribonucleotide biosynthesis, IMP => ADP,ATP (module M00049, complete in this genome)]
Step 1: IMP => N6-(1,2-Dicarboxyethyl)-AMP. GTP + IMP + L-Aspartate <=> GDP + Orthophosphate + N6-(1,2-Dicarboxyethyl)-AMP (R01135, EC 6.3.4.4). Catalysed by adenylosuccinate synthase: C3026_22570.
Step 2: N6-(1,2-Dicarboxyethyl)-AMP => AMP. N6-(1,2-Dicarboxyethyl)-AMP <=> Fumarate + AMP (R01083, EC 4.3.2.2). Catalysed by adenylosuccinate lyase: C3026_06805.
Step 3: AMP => ADP. ATP + AMP <=> 2 ADP (R00127, EC 2.7.4.3). Catalysed by adenylate kinase: adk (C3026_02330).
Step 4: ADP => ATP. ATP + NDP <=> ADP + Nucleoside triphosphate (R00331, EC 2.7.4.6). Catalysed by nucleoside-diphosphate kinase: C3026_13960.

[Lipoic acid biosynthesis, plants and bacteria, octanoyl-ACP => dihydrolipoyl-E2/H (module M00881, complete in this genome)]
Step 1: Octanoyl-[acp] => [Lipoyl-carrier protein E2]-N6-octanoyl-L-lysine. Octanoyl-[acp] + Lipoyl-carrier protein E2 <=> [Lipoyl-carrier protein E2]-N6-octanoyl-L-lysine + Acyl-carrier protein (R12427, EC 2.3.1.181). Catalysed by lipoyl(octanoyl) transferase: C3026_03150.
Step 2: [Lipoyl-carrier protein E2]-N6-octanoyl-L-lysine => Enzyme N6-(dihydrolipoyl)lysine. [Lipoyl-carrier protein E2]-N6-octanoyl-L-lysine + [Fe-S] cluster scaffold protein carrying a [4Fe-4S]2+ cluster + 2 S-Adenosyl-L-methionine + 2 Reduced [2Fe-2S] ferredoxin + 8 H+ <=> Enzyme N6-(dihydrolipoyl)lysine + [Fe-S] cluster scaffold protein + 2 Hydrogen sulfide + 4 Fe2+ + 2 L-Methionine + 2 5'-Deoxyadenosine + 2 Oxidized [2Fe-2S] ferredoxin (R12423, EC 2.8.1.8). Catalysed by lipoyl synthase: C3026_03135.
Step 3: From the substrate of step 1: Octanoyl-[acp] => [Glycine cleavage system H]-N6-octanoyl-L-lysine. Octanoyl-[acp] + Glycine cleavage system H <=> [Glycine cleavage system H]-N6-octanoyl-L-lysine + Acyl-carrier protein (R12428, EC 2.3.1.181). Catalysed by lipoyl(octanoyl) transferase: C3026_03150.
Step 4: [Glycine cleavage system H]-N6-octanoyl-L-lysine => Dihydrolipoylprotein. [Glycine cleavage system H]-N6-octanoyl-L-lysine + [Fe-S] cluster scaffold protein carrying a [4Fe-4S]2+ cluster + 2 S-Adenosyl-L-methionine + 2 Reduced [2Fe-2S] ferredoxin + 8 H+ <=> Dihydrolipoylprotein + [Fe-S] cluster scaffold protein + 2 Hydrogen sulfide + 4 Fe2+ + 2 L-Methionine + 2 5'-Deoxyadenosine + 2 Oxidized [2Fe-2S] ferredoxin (R12424, EC 2.8.1.8). Catalysed by lipoyl synthase: C3026_03135.

[Glutathione biosynthesis, glutamate => glutathione (module M00118, complete in this genome)]
Step 1: L-Glutamate => gamma-L-Glutamyl-L-cysteine. ATP + L-Glutamate + L-Cysteine <=> ADP + Orthophosphate + gamma-L-Glutamyl-L-cysteine (R00894, EC 6.3.2.2). Catalysed by glutamate---cysteine ligase: C3026_14800.
Step 2: gamma-L-Glutamyl-L-cysteine => Glutathione. ATP + gamma-L-Glutamyl-L-cysteine + Glycine <=> ADP + Orthophosphate + Glutathione (R00497, EC 6.3.2.3). Catalysed by glutathione synthase: C3026_16130.

[Cobalamin biosynthesis, cobyrinate a,c-diamide => cobalamin (module M00122, partly present)]
Step 1: Cob(II)yrinate a,c diamide => Adenosyl cobyrinate a,c diamide. 2 ATP + 2 Cob(II)yrinate a,c diamide + [Reduced NADPH---hemoprotein reductase] <=> 2 Triphosphate + 2 Adenosyl cobyrinate a,c diamide + [Oxidized NADPH---hemoprotein reductase] (R12184, EC 2.5.1.17). Catalysed by cob(I)alamin adenosyltransferase: C3026_07440.
Step 2: Adenosyl cobyrinate a,c diamide => Adenosyl cobyrinate hexaamide. Reaction R05225. No gene is listed for this step.
Step 3: Adenosyl cobyrinate hexaamide => Adenosyl cobinamide. Reaction R07302. No gene is listed for this step.
Step 4: Adenosyl cobinamide => Adenosyl cobinamide phosphate. Adenosyl cobinamide + ATP <=> Adenosyl cobinamide phosphate + ADP (R05221, EC 2.7.1.156). Catalysed by adenosylcobinamide kinase / adenosylcobinamide-phosphate guanylyltransferase: cobU (C3026_11245). Alternatively: Adenosyl cobinamide + GTP <=> Adenosyl cobinamide phosphate + GDP (R06558, EC 2.7.1.156). Catalysed by adenosylcobinamide kinase / adenosylcobinamide-phosphate guanylyltransferase: cobU.
Step 5: Adenosyl cobinamide phosphate => Adenosine-GDP-cobinamide. Adenosyl cobinamide phosphate + GTP <=> Adenosine-GDP-cobinamide + Diphosphate (R05222, EC 2.7.7.62). Catalysed by adenosylcobinamide kinase / adenosylcobinamide-phosphate guanylyltransferase: cobU.
Step 6: New starting compound: Dimethylbenzimidazole => N1-(5-Phospho-alpha-D-ribosyl)-5,6-dimethylbenzimidazole. Nicotinate D-ribonucleotide + Dimethylbenzimidazole <=> Nicotinate + N1-(5-Phospho-alpha-D-ribosyl)-5,6-dimethylbenzimidazole + H+ (R04148, EC 2.4.2.21). Catalysed by nicotinate-nucleotide--dimethylbenzimidazole phosphoribosyltransferase: cobT (C3026_11235).
Step 7: N1-(5-Phospho-alpha-D-ribosyl)-5,6-dimethylbenzimidazole => alpha-Ribazole. N1-(5-Phospho-alpha-D-ribosyl)-5,6-dimethylbenzimidazole + H2O <=> alpha-Ribazole + Orthophosphate (R04594, EC 3.1.3.73). Catalysed by alpha-ribazole phosphatase: C3026_03190.
Step 8: Adenosine-GDP-cobinamide + alpha-Ribazole => Cobamide coenzyme. Cobamide coenzyme + GMP <=> Adenosine-GDP-cobinamide + alpha-Ribazole (R05223, EC 2.7.8.26). Catalysed by adenosylcobinamide-GDP ribazoletransferase: cobS (C3026_11240).

[C1-unit interconversion, prokaryotes (module M00140, partly present)]
Step 1: Tetrahydrofolate => 5,10-Methylenetetrahydrofolate. 5,10-Methylenetetrahydrofolate + Glycine + H2O <=> Tetrahydrofolate + L-Serine (R00945, EC 2.1.2.1). Catalysed by glycine hydroxymethyltransferase: C3026_14125.
Step 2: 5,10-Methylenetetrahydrofolate <=> 5,10-Methenyltetrahydrofolate. 5,10-Methylenetetrahydrofolate + NADP+ <=> 5,10-Methenyltetrahydrofolate + NADPH (R01220, EC 1.5.1.5). Catalysed by methylenetetrahydrofolate dehydrogenase (NADP+) / methenyltetrahydrofolate cyclohydrolase: C3026_02595.
Step 3: 5,10-Methenyltetrahydrofolate <=> 10-Formyltetrahydrofolate. 5,10-Methenyltetrahydrofolate + H2O <=> 10-Formyltetrahydrofolate + H+ (R01655, EC 3.5.4.9). Catalysed by methylenetetrahydrofolate dehydrogenase (NADP+) / methenyltetrahydrofolate cyclohydrolase: C3026_02595.
Step 4: 10-Formyltetrahydrofolate => Tetrahydrofolate. Reaction R00943. No gene is listed for this step.

[Further reactions]
- Coproporphyrin III => Fe-coproporphyrin III. Fe-coproporphyrin III + 2 H+ <=> Coproporphyrin III + Fe2+ (R11329, EC 4.99.1.9). Catalysed by protoporphyrin/coproporphyrin ferrochelatase: C3026_02335.
- D-Fructose 6-phosphate => D-Mannose 6-phosphate. D-Mannose 6-phosphate <=> D-Fructose 6-phosphate (R00772, EC 5.3.1.8). Catalysed by mannose-6-phosphate isomerase: C3026_09280.
- D-Glucose 1-phosphate => UDP-glucose. UTP + D-Glucose 1-phosphate <=> Diphosphate + UDP-glucose (R00289, EC 2.7.7.9). Catalysed by UTP--glucose-1-phosphate uridylyltransferase: C3026_07270, C3026_11500.
- UDP-glucose => UDP-glucuronate. UDP-glucose + H2O + 2 NAD+ <=> UDP-glucuronate + 2 NADH + 2 H+ (R00286, EC 1.1.1.22). Catalysed by UDPglucose 6-dehydrogenase: C3026_11430.
- beta-D-Glucuronoside => D-Glucuronate. H2O + beta-D-Glucuronoside <=> D-Glucuronate + Alcohol (R01478, EC 3.2.1.31). Catalysed by beta-glucuronidase: C3026_09300.
- Thiamin monophosphate => Thiamine. Thiamin monophosphate + H2O <=> Thiamine + Orthophosphate (R02135, EC 3.1.3.1). Catalysed by alkaline phosphatase: C3026_01855.
- 8-Amino-7-(carboxyamino)nonanoate => Dethiobiotin. 8-Amino-7-(carboxyamino)nonanoate + ATP <=> Dethiobiotin + ADP + Orthophosphate (R12934, EC 6.3.3.3). Catalysed by dethiobiotin synthetase: bioD, C3026_09175.
- Chorismate => 4-Amino-4-deoxychorismate. Chorismate + L-Glutamine <=> 4-Amino-4-deoxychorismate + L-Glutamate (R01716, EC 2.6.1.85). Catalysed by para-aminobenzoate synthetase component II: C3026_18250; para-aminobenzoate synthetase component I: pabB (C3026_10320).
- 4-Amino-4-deoxychorismate => 4-Aminobenzoate. 4-Amino-4-deoxychorismate <=> 4-Aminobenzoate + Pyruvate (R05553, EC 4.1.3.38). Catalysed by 4-amino-4-deoxychorismate lyase: C3026_06625.
- Phylloquinone => Phylloquinol. Phylloquinone + NADH + H+ <=> Phylloquinol + NAD+ (R03816, EC 1.6.5.2). Catalysed by NAD(P)H dehydrogenase (quinone): C3026_06110; NAD(P)H dehydrogenase (quinone): C3026_22745.
- Heme => Heme O. Heme + H2O + trans,trans-Farnesyl diphosphate <=> Heme O + Diphosphate (R07411, EC 2.5.1.141). Catalysed by heme o synthase: C3026_02090.
- GTP => 7,8-Dihydroneopterin 3'-triphosphate. GTP + H2O <=> 7,8-Dihydroneopterin 3'-triphosphate + Formate (R00424, EC 3.5.4.16). Catalysed by GTP cyclohydrolase IA: folE.
- 7,8-Dihydroneopterin 3'-triphosphate => 6-Pyruvoyltetrahydropterin. 7,8-Dihydroneopterin 3'-triphosphate <=> 6-Pyruvoyltetrahydropterin + Triphosphate (R04286, EC 4.2.3.12). Catalysed by 6-pyruvoyltetrahydropterin/6-carboxytetrahydropterin synthase: C3026_15195.
- 4-Methyl-5-(2-phosphooxyethyl)thiazole + 4-Amino-5-hydroxymethyl-2-methylpyrimidine diphosphate => Thiamin monophosphate. 4-Amino-5-hydroxymethyl-2-methylpyrimidine diphosphate + 4-Methyl-5-(2-phosphooxyethyl)thiazole <=> Diphosphate + Thiamin monophosphate (R03223, EC 2.5.1.3). Catalysed by thiamine-phosphate pyrophosphorylase: C3026_21570.
- Menaquinone => Menaquinol. Menaquinone + H+ + NADH <=> Menaquinol + NAD+ (R02964, EC 1.6.5.2). Catalysed by NAD(P)H dehydrogenase (quinone): C3026_06110; NAD(P)H dehydrogenase (quinone): C3026_22745.
- NAD+ => NADP+. ATP + NAD+ <=> ADP + NADP+ (R00104, EC 2.7.1.23). Catalysed by NAD+ kinase: ppnK (C3026_14475).
- Dihydrofolate <=> Folate. Dihydrofolate + NAD+ <=> Folate + NADH + H+ (R02235, EC 1.5.1.3). Catalysed by dihydrofolate reductase: folA.
- Folate => Tetrahydrofolate. Tetrahydrofolate + 2 NAD+ <=> Folate + 2 NADH + 2 H+ (R00937, EC 1.5.1.3). Catalysed by dihydrofolate reductase: folA.
- Tetrahydrofolate <=> THF-L-glutamate. ATP + Tetrahydrofolate + L-Glutamate <=> ADP + Orthophosphate + THF-L-glutamate (R00942, EC 6.3.2.17). Catalysed by dihydrofolate synthase / folylpolyglutamate synthase: C3026_12905.
- Folate => Tetrahydrofolate. Tetrahydrofolate + 2 NADP+ <=> Folate + 2 NADPH + 2 H+ (R00940, EC 1.5.1.3). Catalysed by dihydrofolate reductase: folA.
- Dihydrofolate <=> Folate. Dihydrofolate + NADP+ <=> Folate + NADPH + H+ (R02236, EC 1.5.1.3). Catalysed by dihydrofolate reductase: folA.
- 4-Amino-5-hydroxymethyl-2-methylpyrimidine => 4-Amino-2-methyl-5-(phosphooxymethyl)pyrimidine. ATP + 4-Amino-5-hydroxymethyl-2-methylpyrimidine <=> ADP + 4-Amino-2-methyl-5-(phosphooxymethyl)pyrimidine (R03471, EC 2.7.1.49). Catalysed by hydroxymethylpyrimidine/phosphomethylpyrimidine kinase: C3026_11800.
- 5-(2-Hydroxyethyl)-4-methylthiazole => 4-Methyl-5-(2-phosphooxyethyl)thiazole. ATP + 5-(2-Hydroxyethyl)-4-methylthiazole <=> ADP + 4-Methyl-5-(2-phosphooxyethyl)thiazole (R04448, EC 2.7.1.50). Catalysed by hydroxyethylthiazole kinase: C3026_11805.
- Enzyme N6-(dihydrolipoyl)lysine <=> Enzyme N6-(lipoyl)lysine. Enzyme N6-(dihydrolipoyl)lysine + NAD+ <=> Enzyme N6-(lipoyl)lysine + NADH + H+ (R07618, EC 1.8.1.4). Catalysed by dihydrolipoyl dehydrogenase: C3026_00485.
- Pyridoxal <=> Pyridoxal phosphate. ATP + Pyridoxal <=> ADP + Pyridoxal phosphate (R00174, EC 2.7.1.35). Catalysed by pyridoxine kinase: C3026_09400, pdxK (C3026_13440).
- L-Methionine => S-Adenosyl-L-methionine. Orthophosphate + Diphosphate + S-Adenosyl-L-methionine <=> ATP + L-Methionine + H2O (R00177, EC 2.5.1.6). Catalysed by S-adenosylmethionine synthetase: C3026_16105.
- Nicotinamide => Nicotinate. Nicotinamide + H2O <=> Nicotinate + Ammonia (R01268, EC 3.5.1.19). Catalysed by nicotinamidase/pyrazinamidase: C3026_10095.
- Nicotinate => Nicotinate D-ribonucleotide. Nicotinate D-ribonucleotide + Diphosphate + ADP + Orthophosphate <=> Nicotinate + 5-Phospho-alpha-D-ribose 1-diphosphate + ATP + H2O + H+ (R01724, EC 6.3.4.21). Catalysed by nicotinate phosphoribosyltransferase: C3026_05720.
- Cob(I)alamin => Cobamide coenzyme. ATP + Cob(I)alamin <=> Triphosphate + Cobamide coenzyme (R01492, EC 2.5.1.154, 2.5.1.17). Catalysed by ethanolamine utilization cobalamin adenosyltransferase: C3026_13645; cob(I)alamin adenosyltransferase: C3026_07440.
- Pyridoxine <=> Pyridoxine phosphate. ATP + Pyridoxine <=> ADP + Pyridoxine phosphate (R01909, EC 2.7.1.35). Catalysed by pyridoxine kinase: C3026_09400, pdxK.
- L-Cysteine => [Enzyme]-S-sulfanylcysteine. [Enzyme]-cysteine + L-Cysteine <=> [Enzyme]-S-sulfanylcysteine + L-Alanine (R07460, EC 2.8.1.7). Catalysed by cysteine desulfurase: C3026_14020.
- Octanoic acid => [Lipoyl-carrier protein E2]-N6-octanoyl-L-lysine. ATP + Octanoic acid + Lipoyl-carrier protein E2 <=> [Lipoyl-carrier protein E2]-N6-octanoyl-L-lysine + AMP + Diphosphate (R12429, EC 6.3.1.20). Catalysed by lipoate---protein ligase: lplA (C3026_23700).
- 7,8-Dihydrobiopterin => Tetrahydrobiopterin. Tetrahydrobiopterin + NADP+ <=> 7,8-Dihydrobiopterin + NADPH + H+ (R11765, EC 1.5.1.3). Catalysed by dihydrofolate reductase: folA.
- THF-polyglutamate <=> THF-polyglutamate. ATP + THF-polyglutamate(n) + L-Glutamate <=> ADP + Orthophosphate + THF-polyglutamate(n+1) (R04241, EC 6.3.2.17). Catalysed by dihydrofolate synthase / folylpolyglutamate synthase: C3026_12905.

[Other genes on the map]
- C3026_17195: 2-(all-trans-polyprenyl)phenol 6-hydroxylase (prephenate) accessory factor UbiT [K24843]

[Modules complete in this genome]
- Riboflavin biosynthesis, plants and bacteria, GTP => riboflavin/FMN/FAD (M00125)
- Tetrahydrofolate biosynthesis, GTP => THF (M00126)
- Thiamine biosynthesis, prokaryotes, AIR (+ DXP/tyrosine) => TMP/TPP (M00127)
- Adenine ribonucleotide biosynthesis, IMP => ADP,ATP (M00049)
- De novo pyrimidine biosynthesis, glutamine (+ PRPP) => UMP (M00051)
- Pyrimidine ribonucleotide biosynthesis, UMP => UDP/UTP,CDP/CTP (M00052)
- NAD biosynthesis, aspartate => quinolinate => NAD (M00115)
- Menaquinone biosynthesis, chorismate (+ polyprenyl-PP) => menaquinol (M00116)
- Ubiquinone biosynthesis, prokaryotes, chorismate (+ polyprenyl-PP) => ubiquinol (M00117)
- Glutathione biosynthesis, glutamate => glutathione (M00118)
- Pantothenate biosynthesis, valine/L-aspartate => pantothenate (M00119)
- Coenzyme A biosynthesis, pantothenate => CoA (M00120)
- Heme biosynthesis, plants and bacteria, glutamate => heme (M00121)
- Biotin biosynthesis, pimeloyl-ACP/CoA => biotin (M00123)
- Pyridoxal phosphate biosynthesis, erythrose-4P => pyridoxal-P (M00124)
- Pimeloyl-ACP biosynthesis, BioC-BioH pathway, malonyl-ACP => pimeloyl-ACP (M00572)
- Siroheme biosynthesis, glutamyl-tRNA => siroheme (M00846)
- Lipoic acid biosynthesis, plants and bacteria, octanoyl-ACP => dihydrolipoyl-E2/H (M00881)
- Molybdenum cofactor biosynthesis, GTP => molybdenum cofactor (M00880)
- Ubiquinone biosynthesis, O2-independent, prokaryotes, chorismate (+ polyprenyl-PP) => ubiquinol (M00989)
